consensus_com (YunliEricHsieh/IMIC): Reactions with no subsystem (part 17 of 34)
Organism: an organism or community that the file does not name
8999 reactions and 2728 genes.

3433. Adenosine transport in via proton symport
   => H+ + Adenosine  (c 2)
   Genes: PP4_02810 or PP4_49860

3434. N-Acetyl-D-glucosamine(anhydrous)N-Acetylmuramyl-tetrapeptide amidase
   N-Acetyl-D-glucosamine(anhydrous)N-Acetylmuramyl-tetrapeptide + H2O => N-Acetyl-D-glucosamine(anhydrous)N-Acetylmuramic acid + L-alanine-D-glutamate-meso-2,6-diaminoheptanedioate-D-alanine  (c 2)
   Genes: PP4_48660

3435. N-Acetyl-D-glucosamine(anhydrous)N-Acetylmuramyl beta -1,4-N-acetylglucosaminidase
   N-Acetyl-D-glucosamine(anhydrous)N-Acetylmuramic acid + H2O => N-Acetyl-D-glucosamine + 1,6-anhydrous-N-Acetylmuramate  (c 2)
   Genes: PP4_36200

3436. 1,6-anhydrous-N-Acetylmuramate kinase
   ATP + 1,6-anhydrous-N-Acetylmuramate + H2O => H+ + ADP + N-acetylmuramate 6-phosphate  (c 2)
   Genes: PP4_04530

3437. N-acetylmuramate 6-phosphate hydrolase
   N-acetylmuramate 6-phosphate + H2O => N-Acetyl-D-glucosamine 6-phosphate + D-Lactate  (c 2)
   Genes: PP4_20970 or PP4_28030

3438. 1,6-anhydrous-N-Acetylmuramate kinase_c
   ATP + 1,6-anhydrous-N-Acetylmuramate + H2O => MurNAc 6-phosphate + ADP  (c 2)
   Genes: PP4_39780

3439. anhydrous-N-Acetylmuramyl-tripeptide amidase_c
   L-alanine-D-glutamate-meso-2,6-diaminoheptanedioate + 1,6-anhydrous-N-Acetylmuramate => 1,6-anhydrous-N-Acetylmuramyl-tripeptide + H2O  (c 2)
   Genes: PP4_39070

3440. anhydrous-N-Acetylmuramyl-tripeptide amidase_c
   1,6-anhydrous-N-Acetylmuramyl-tripeptide + H2O => L-alanine-D-glutamate-meso-2,6-diaminoheptanedioate + 1,6-anhydrous-N-Acetylmuramate  (c 2)
   Genes: PP4_02560 and PP4_27970 or PP4_02260 and PP4_33380 and PP4_33370 and PP4_02250 and PP4_33150 and PP4_23090 or PP4_02580 or PP4_02590

3441. N-Acetyl-D-glucosamine(anhydrous)N-Acetylmuramyl-tripeptide amidase (periplasm)_c
   L-alanine-D-glutamate-meso-2,6-diaminoheptanedioate + N-Acetyl-D-glucosamine(anhydrous)N-Acetylmuramic acid => N-Acetyl-D-glucosamine(anhydrous)N-Acetylmuramyl-tripeptide + H2O  (c 2)
   Genes: PP4_20600

3442. N-Acetyl-D-glucosamine(anhydrous)N-Acetylmuramyl-tripeptide amidase
   N-Acetyl-D-glucosamine(anhydrous)N-Acetylmuramyl-tripeptide + H2O => L-alanine-D-glutamate-meso-2,6-diaminoheptanedioate + N-Acetyl-D-glucosamine(anhydrous)N-Acetylmuramic acid  (c 2)
   Genes: PP4_37040

3443. N-Acetyl-D-glucosamine(anhydrous)N-Acetylmuramyl-tripeptide beta -1,4-N-acetylglucosaminidase
   N-Acetyl-D-glucosamine(anhydrous)N-Acetylmuramyl-tripeptide + H2O => N-Acetyl-D-glucosamine + 1,6-anhydrous-N-Acetylmuramyl-tripeptide  (c 2)
   Genes: PP4_44940

3444. Anhydrous-N-Acetylmuramyl-tripeptide amidase
   1,6-anhydrous-N-Acetylmuramyl-tripeptide + H2O => L-alanine-D-glutamate-meso-2,6-diaminoheptanedioate + 1,6-anhydrous-N-Acetylmuramate  (c 2)
   Genes: PP4_44940

3445. anhydrous-N-Acetylmuramyl-tetrapeptide amidase_c
   L-alanine-D-glutamate-meso-2,6-diaminoheptanedioate-D-alanine + 1,6-anhydrous-N-Acetylmuramate => 1,6-anhydrous-N-Acetylmuramyl-tetrapeptide + H2O  (c 2)
   Genes: PP4_14790

3446. anhydrous-N-Acetylmuramyl-tetrapeptide amidase_c
   1,6-anhydrous-N-Acetylmuramyl-tetrapeptide + H2O => L-alanine-D-glutamate-meso-2,6-diaminoheptanedioate-D-alanine + 1,6-anhydrous-N-Acetylmuramate  (c 2)
   Genes: PP4_14790

3447. Tetrapeptide L,D-carboxypeptidase
   L-alanine-D-glutamate-meso-2,6-diaminoheptanedioate-D-alanine + H2O => D-Alanine + L-alanine-D-glutamate-meso-2,6-diaminoheptanedioate  (c 2)
   Genes: PP4_35670

3448. N-Acetyl-D-glucosamine(anhydrous)N-Acetylmuramyl-tripeptide amidase (periplasm)_c
   N-Acetyl-D-glucosamine(anhydrous)N-Acetylmuramyl-tripeptide + H2O => L-alanine-D-glutamate-meso-2,6-diaminoheptanedioate + N-Acetyl-D-glucosamine(anhydrous)N-Acetylmuramic acid  (c 2)
   Genes: PP4_41720

3449. N-Acetyl-D-glucosamine(anhydrous)N-Acetylmuramyl-tetrapeptide L,D-carboxypeptidase
   N-Acetyl-D-glucosamine(anhydrous)N-Acetylmuramyl-tetrapeptide + H2O => D-Alanine + N-Acetyl-D-glucosamine(anhydrous)N-Acetylmuramyl-tripeptide  (c 2)
   Genes: PP4_37040

3450. N-Acetyl-D-glucosamine(anhydrous)N-Acetylmuramyl-tetrapeptide beta -1,4-N-acetylglucosaminidase
   N-Acetyl-D-glucosamine(anhydrous)N-Acetylmuramyl-tetrapeptide + H2O => N-Acetyl-D-glucosamine + 1,6-anhydrous-N-Acetylmuramyl-tetrapeptide  (c 2)
   Genes: PP4_02870

3451. Anhydrous-N-Acetylmuramyl-tetrapeptide amidase
   1,6-anhydrous-N-Acetylmuramyl-tetrapeptide + H2O => L-alanine-D-glutamate-meso-2,6-diaminoheptanedioate-D-alanine + 1,6-anhydrous-N-Acetylmuramate  (c 2)
   Genes: PP4_48660

3452. Anhydrous-N-Acetylmuramyl-tetrapeptide L,D-carboxypeptidase
   1,6-anhydrous-N-Acetylmuramyl-tetrapeptide + H2O => D-Alanine + 1,6-anhydrous-N-Acetylmuramyl-tripeptide  (c 2)
   Genes: PP4_17080

3453. L-alanine transport via ABC system
   ATP + H2O => H+ + L-Alanine + ADP + Phosphate  (c 2)
   Genes: PP4_31570

3454. AMP nucleosidase
   AMP + H2O => Alpha-D-Ribose 5-phosphate + Adenine  (c 2)
   Genes: PP4_38170 or PP4_43290

3455. Aminopeptidase  Ala His
   L alaninylhistidine + H2O => L-Alanine + L-Histidine  (c 2)
   Genes: PP4_38170 or PP4_43290

3456. Aminopeptidase  Ala Leu
   L alaninylleucine + H2O => L-Alanine + L-Leucine  (c 2)
   Genes: PP4_38170 or PP4_43290

3457. Aminopeptidase  Ala Thr
   L alaninylthreonine + H2O => L-Alanine + L-Threonine  (c 2)
   Genes: PP4_38170 or PP4_43290

3458. Aminopeptidase  Ala Trp
   L alaninyltryptophan + H2O => L-Alanine + L-Tryptophan  (c 2)
   Genes: PP4_38170 or PP4_41770 or PP4_43290 or PP4_52720

3459. Aminopeptidase  Gly Gln
   L glycinylglutamine + H2O => Glycine + L-Glutamine  (c 2)
   Genes: PP4_38170 or PP4_43290

3460. Aminopeptidase  Gly Glu
   L glycinylglutamate + H2O => Glycine + L-Glutamate  (c 2)
   Genes: PP4_38170 or PP4_43290

3461. Aminopeptidase  Gly Met
   L Glycinylmethionine + H2O => Glycine + L-Methionine  (c 2)
   Genes: PP4_38170 or PP4_43290

3462. Aminopeptidase  Gly Ser
   L glycinylserine + H2O => Glycine + L-Serine  (c 2)
   Genes: PP4_38170 or PP4_43290

3463. Aminopeptidase  His Gly
   L histidinylglycine + H2O => L-Histidine + Glycine  (c 2)
   Genes: PP4_38170 or PP4_43290

3464. Aminopeptidase  His His
   L histidinylhistidine + H2O => 2 L-Histidine  (c 2)
   Genes: PP4_38170 or PP4_43290

3465. Aminopeptidase (pro-gly)
   L-Prolinylglycine + H2O => L-Proline + Glycine  (c 2)
   Genes: PP4_04660

3466. Ap4A synthetase
   H+ + 2 ATP => Diphosphate + P1,P4-Bis(5'-adenosyl) tetraphosphate  (c 2)
   Genes: PP4_06690

3467. Ap4A hydrolase
   P1,P4-Bis(5'-adenosyl) tetraphosphate + H2O => 2 H+ + 2 ADP  (c 2)
   Genes: PP4_26040 or PP4_42160

3468. L-arabinose transport via proton symport
   => H+ + L-Arabinose  (c 2)
   Genes: PP4_06390

3469. L-arginine transport via ABC system
   ATP + H2O => H+ + ADP + L-Arginine + Phosphate  (c 2)

3470. L-asparagine transport via ABC system
   ATP + H2O => H+ + L-Asparagine + ADP + Phosphate  (c 2)
   Genes: PP4_12380

3471. L-aspartate transport via ABC system
   ATP + H2O => H+ + L-Aspartate + ADP + Phosphate  (c 2)
   Genes: PP4_30780 or PP4_41220

3472. ATP amine hydrolysis (spontaneous)
   H+ + ATP + H2O => ITP + Ammonium  (c 2)
   Genes: PP4_43430 and PP4_49560

3473. Beta Alaninamide amidohydrolase
   Beta Alaninamide + H2O => Beta-Alanine + Ammonium  (c 2)
   Genes: PP4_13540

3474. Beta Alanine transport in via proton symport
   => H+ + Beta-Alanine  (c 2)
   Genes: PP4_24260 or PP4_30910 or PP4_35660

3475. Butanesulfonate transport via ABC system
   ATP + H2O => H+ + ADP + Butanesulfonate C4H9O3S + Phosphate  (c 2)
   Genes: PP4_25370 and PP4_25380 and PP4_25390

3476. Catalase
   2 Hydrogen peroxide => O2 + 2 H2O  (c 2)
   Genes: PP4_21190 or PP4_21440 or PP4_48170

3477. Carbamate kinase
   CO2 + ATP + Ammonium => 2 H+ + Carbamoyl phosphate + ADP  (c 2)
   Genes: PP4_11020 or PP4_54010

3478. Choline transport via proton symport
   => H+ + Choline  (c 2)
   Genes: PP4_31340 or PP4_32640 or PP4_51270

3479. Choline dehydrogenase
   NAD+ + Choline => H+ + NADH + Betaine aldehyde  (c 2)
   Genes: PP4_32640

3480. BEF
   FAD + Betaine aldehyde + H2O => H+ + FADH2 + Glycine betaine  (c 2)
   Genes: PP4_21020 or PP4_45650 or PP4_51260

3481. Betaine-aldehyde dehydrogenase
   Betaine aldehyde + NAD+ + H2O => 2 H+ + NADH + Glycine betaine  (c 2)
   Genes: PP4_45650 or PP4_51260

3482. Betaine-aldehyde dehydrogenase
   Betaine aldehyde + NADP+ + H2O => 2 H+ + Glycine betaine + NADPH  (c 2)
   Genes: PP4_02820

3483. betaine aldehyde:oxygen oxidoreductase
   Betaine aldehyde + O2 + H2O => H+ + Glycine betaine + Hydrogen peroxide  (c 2)
   Genes: PP4_00480 or PP4_31340 or PP4_36560 or PP4_51270

3484. Choline 1-oxidoreductase
   Betaine aldehyde + Pyrroloquinoline-quinone + H2O => H+ + Glycine betaine + Reduced pyrroloquinoline-quinone  (c 2)
   Genes: PP4_20420 and PP4_20430 and PP4_20440

3485. Choline dehydrogenase  FAD dependent
   FAD + Choline => FADH2 + Betaine aldehyde  (c 2)
   Genes: PP4_00700

3486. Choline:oxygen 1-oxidoreductase
   O2 + 2 Choline => 2 Betaine aldehyde + 2 H2O  (c 2)
   Genes: PP4_19320

3487. ATP:choline phosphotransferase
   ATP + Choline => H+ + Phosphocholine-c0 + ADP  (c 2)
   Genes: PP4_00480 or PP4_31340 or PP4_36560 or PP4_51270

3488. Phosphocholine phosphohydrolase
   Phosphocholine-c0 + H2O => Phosphate + Choline  (c 2)
   Genes: PP4_15080

3489. Choline:oxygen 1-oxidoreductase
   O2 + Choline => Betaine aldehyde + Hydrogen peroxide  (c 2)
   Genes: PP4_45510

3490. choline oxidase
   2 O2 + Choline + H2O => H+ + Glycine betaine + 2 Hydrogen peroxide  (c 2)
   Genes: PP4_17170 and PP4_17180

3491. Choline:(PQQ) 1-oxidoreductase
   Pyrroloquinoline-quinone + Choline => Betaine aldehyde + Reduced pyrroloquinoline-quinone  (c 2)
   Genes: PP4_40060

3492. CHOLINE-SULFATASE-RXN
   Choline sulfate + H2O => H+ + Sulfate + Choline  (c 2)
   Genes: PP4_40020

3493. Sulfate adenylyltransferase
   H+ + ATP + Sulfate => Diphosphate + Adenosine 5'-phosphosulfate  (c 2)
   Genes: PP4_30910

3494. Adenylyl-sulfate kinase
   Adenosine 5'-phosphosulfate + ATP => H+ + 3'-Phosphoadenylyl sulfate + ADP  (c 2)
   Genes: PP4_17370

3495. 3'-phosphoadenylyl-sulfate sulfohydrolase
   3'-Phosphoadenylyl sulfate + H2O => 2 H+ + Adenosine 3',5'-bisphosphate + Sulfate  (c 2)
   Genes: PP4_21330

3496. Sulfate adenyltransferase_c
   GTP + ATP + Sulfate + H2O => H+ + Diphosphate + Adenosine 5'-phosphosulfate + GDP + Phosphate  (c 2)
   Genes: PP4_12690 and PP4_52260

3497. AMP,sulfite:acceptor oxidoreductase (adenosine-5'-phosphosulfate-forming)_c
   Adenosine 5'-phosphosulfate + FADH2 => 2 H+ + FAD-c0 + Sulfite + AMP  (c 2)
   Genes: PP4_41310

3498. 3'-Phosphoadenylylsulfate:phenol sulfotransferase
   3'-Phosphoadenylyl sulfate + Phenol-c0 => H+ + Adenosine 3',5'-bisphosphate + Arylsulfate-c0  (c 2)
   Genes: PP4_06950 or PP4_22970

3499. Chorismate transport inout via proton symport
   => H+ + Chorismate  (c 2)
   Genes: PP4_53770

3500. Chloramphenicol extrusion via ABC system
   ATP + Chloramphenicol + H2O => H+ + ADP + Phosphate  (c 2)
   Genes: PP4_33760

3501. Cobalt transport via ABC system
   ATP + H2O => H+ + ADP + Phosphate + Co2+  (c 2)
   Genes: PP4_00660

3502. Creatinase
   Creatine cytosol + H2O => Urea + Sarcosine  (c 2)
   Genes: PP4_03300

3503. Creatinine iminohydrolase
   H+ + Creatinine + H2O => Ammonium + N Methylhydantoin  (c 2)
   Genes: PP4_15640

3504. N methylhydantoinase  ATP hydrolysing
   ATP + 2 H2O + N Methylhydantoin => 2 H+ + ADP + Phosphate + N Carbamoylsarcosine  (c 2)
   Genes: PP4_48770

3505. N carbamoylsarcosine amidohydrolase
   2 H+ + H2O + N Carbamoylsarcosine => CO2 + Sarcosine + Ammonium  (c 2)
   Genes: PP4_01070 or PP4_21250

3506. Cytosine transport in via proton symport
   => H+ + Cytosine  (c 2)
   Genes: PP4_28800

3507. Cytosine deaminase
   H+ + Cytosine + H2O => Uracil + Ammonium  (c 2)
   Genes: PP4_21820 or PP4_36550

3508. L-cysteine transport via ABC system
   ATP + H2O => H+ + ADP + L-Cysteine + Phosphate  (c 2)
   Genes: PP4_51940

3509. L cysteine reversible transport via proton symport
   => H+ + L-Cysteine  (c 2)
   Genes: PP4_19100

3510. Cytidylate kinase (CMP)
   CMP + ATP => CDP + ADP  (c 2)
   Genes: PP4_40000

3511. Copper transport via ABC system
   ATP + H2O => H+ + ADP + Copper + Phosphate  (c 2)
   Genes: PP4_15110

3512. Copper export via ATPase
   ATP + Copper + H2O => H+ + ADP + Phosphate  (c 2)
   Genes: PP4_14550 or PP4_53350

3513. D Amino acid dehydrogenase  val D
   2 H+ + D Valine + FAD + H2O => FADH2 + Ammonium + 3-Methyl-2-oxobutanoate  (c 2)
   Genes: PP4_14550 or PP4_35420 or PP4_53350

3514. Deoxyadenosine transport in via proton symport
   => H+ + Deoxyadenosine  (c 2)
   Genes: PP4_41310

3515. Diacyl sn glycerol lipase  extracellular hexadecanoate
   =>
   Genes: PP4_49240

3516. Diacyl sn glycerol lipase  extracellular octadecanoate
   =>
   Genes: PP4_49240

3517. Diacyl sn glycerol lipase  extracellular nC181d9
   =>
   Genes: PP4_49240

3518. Diacyl sn glycerol lipase  extracellular nC181d9d12
   =>
   Genes: PP4_27450

3519. Beta alanine L alanine dipeptidase
   Beta alanylL alanine + H2O => D-Alanine + L-Alanine  (c 2)
   Genes: PP4_27450

3520. Beta alanine beta alanine dipeptidase
   Beta alanyl beta alanine + H2O => 2 D-Alanine  (c 2)
   Genes: PP4_27450

3521. Beta alanine L glycine dipeptidase
   Beta alanylL glycine + H2O => D-Alanine + Glycine  (c 2)
   Genes: PP4_27450

3522. Beta alanine L leucine dipeptidase
   Beta alanylL leucine + H2O => D-Alanine + L-Leucine  (c 2)
   Genes: PP4_37720 or PP4_53020

3523. Diguanylate cyclase
   2 GTP => 2 Diphosphate + Cyclic diguanosine monophosphate  (c 2)
   Genes: PP4_26090

3524. 3,5-cyclic-nucleotide phosphodiesterase
   H2O + Cyclic diguanosine monophosphate => H+ + 5-Phosphoguanylyl(3->5)guanosine  (c 2)
   Genes: PP4_45500

3525. Linear diguanylate phosphodiesterase
   5-Phosphoguanylyl(3->5)guanosine + H2O => H+ + 2 GMP  (c 2)
   Genes: PP4_41180

3526. Deoxyribose transport via ABC system
   ATP + H2O => H+ + ADP + Deoxyribose + Phosphate  (c 2)

3527. Deoxyribokinase
   ATP + Deoxyribose => H+ + ADP + 2-Deoxy-D-ribose 5-phosphate  (c 2)
   Genes: PP4_21530

3528. Ethanesulfonate transport via ABC system
   ATP + H2O => H+ + ADP + Ethanesulfonate + Phosphate  (c 2)

3529. Ferripyoverdine complex formation  P putida KT2440 specific
   =>
   Genes: PP4_32290

3530. Iron (III) transport via ABC system
   ATP + H2O => H+ + ADP + Iron (Fe3+) + Phosphate  (c 2)
   Genes: PP4_09990

3531. Fe-enterobactin reduction via nadph
   2 Fe-enterobactin + NADPH => H+ + NADP+ + 2 Fe2+ + 2 Enterochelin  (c 2)
   Genes: PP4_46470

3532. enterochelin synthase_c
   9 H+ + 6 AMP + Enterochelin => 3 (2,3-Dihydroxybenzoyl)adenylate + 3 (L-Seryl)adenylate  (c 2)
   Genes: PP4_20100

3533. enterochelin synthase_c
   3 (2,3-Dihydroxybenzoyl)adenylate + 3 (L-Seryl)adenylate => 9 H+ + 6 AMP + Enterochelin  (c 2)
   Genes: PP4_20100

3534. Fumarate transport via proton symport (2 H)
   => 2 H+ + Fumarate  (c 2)
   Genes: PP4_54320

3535. Gallic acid dioxygenase
   Gallic acid + O2 => 2 H+ + 4-oxalomesaconate (keto form)  (c 2)
   Genes: PP4_22260 or PP4_48100

3536. D-galacturonate transport via proton symport, reversible
   => H+ + D-Galacturonate  (c 2)
   Genes: PP4_18610

3537. Galacturonate dehydrogenase
   D-Galacturonate + NAD+ + H2O => 2 H+ + NADH + D-Galactarate  (c 2)
   Genes: PP4_26390

3538. Galactarate dehydratase
   D-Galactarate => 5-Dehydro-4-deoxy-D-glucarate + H2O  (c 2)
   Genes: PP4_11170

3539. Galacturonate dehydrogenase
   2 H+ + NADH + D-Galactarate => D-Galacturonate + NAD+ + H2O  (c 2)
   Genes: PP4_37000 or PP4_43070

3540. Glucuronate isomerase (D-galacturonate)
   D-Galacturonate => D-Tagaturonate  (c 2)
   Genes: PP4_36010 or PP4_37140

3541. Glucuronate isomerase (D-galacturonate)
   D-Tagaturonate => D-Galacturonate  (c 2)
   Genes: PP4_30910

3542. Tagaturonate reductase
   H+ + NADH + D-Tagaturonate => D-Altronate + NAD+  (c 2)
   Genes: PP4_36800

3543. Altronate hydrolase
   D-Altronate => 2-Dehydro-3-deoxy-D-gluconate + H2O  (c 2)
   Genes: PP4_44940

3544. 2-dehydro-3-deoxygluconokinase
   ATP + 2-Dehydro-3-deoxy-D-gluconate => H+ + ADP + 2-Dehydro-3-deoxy-D-gluconate 6-phosphate  (c 2)
   Genes: PP4_24310 or PP4_34950 or PP4_39180

3545. 2-Dehydro-3-deoxy-D-gluconate:NAD+ 5-oxidoreductase
   2-Dehydro-3-deoxy-D-gluconate + NAD+ => H+ + NADH + 2,5-Diketo-3-deoxy-D-gluconate-c0  (c 2)
   Genes: PP4_01530

3546. 2-Dehydro-3-deoxy-D-gluconate:NAD+ 5-oxidoreductase
   H+ + NADH + 2,5-Diketo-3-deoxy-D-gluconate-c0 => 2-Dehydro-3-deoxy-D-gluconate + NAD+  (c 2)
   Genes: PP4_01530

3547. ATP:2-dehydro-3-deoxy-D-gluconate 6-phosphotransferase
   ATP + 2-Dehydro-3-deoxy-D-gluconate => H+ + ADP + 2-Dehydro-3-deoxy-D-galactonate 6-phosphate-c0  (c 2)
   Genes: PP4_17010

3548. Tagaturonate reductase
   D-Altronate + NAD+ => H+ + NADH + D-Tagaturonate  (c 2)
   Genes: PP4_36800

3549. D-galacturonate:NAD+ 1-oxidoreductase
   2 H+ + NADH + D-Galactarate => D-Galacturonate-c0 + NAD+ + H2O  (c 2)
   Genes: PP4_07210 or PP4_09250 or PP4_20340 or PP4_26050 or PP4_26800 or PP4_26850 or PP4_35740 or PP4_36000 or PP4_37130

3550. D-galacturonate:NAD+ 1-oxidoreductase
   D-Galacturonate-c0 + NAD+ + H2O => 2 H+ + NADH + D-Galactarate  (c 2)
   Genes: PP4_02310 or PP4_06170 or PP4_12200 or PP4_18840 or PP4_18980 or PP4_20470 or PP4_20680 or PP4_21020 or PP4_21770 or PP4_23950 or PP4_27230 or PP4_31370 or PP4_31410 or PP4_31580 or PP4_32550 or PP4_42310 or PP4_45650 or PP4_48050 or PP4_51260 or PP4_51840 or PP4_53430

3551. GDP diphosphokinase
   GDP + ATP => H+ + Guanosine 3',5'-bis(diphosphate) + AMP  (c 2)
   Genes: PP4_08000

3552. Guanosine-3',5'-bis(diphosphate) 3'-diphosphatase
   Guanosine 3',5'-bis(diphosphate) + H2O => Diphosphate + GDP  (c 2)
   Genes: PP4_40180 or PP4_52920

3553. D-glucuronate transport via proton symport, reversible
   => H+ + D-Glucuronate  (c 2)
   Genes: PP4_35260 and PP4_35280

3554. D-glucose transport via ABC system
   ATP + H2O => H+ + D-Glucose + ADP + Phosphate  (c 2)
   Genes: PP4_17050

3555. L-glutamine transport via ABC system
   ATP + H2O => H+ + L-Glutamine + ADP + Phosphate  (c 2)
   Genes: PP4_45840

3556. L-glutamate transport via ABC system
   ATP + H2O => H+ + ADP + L-Glutamate + Phosphate  (c 2)
   Genes: PP4_51940

3557. Na+/glutamate symport
   => Sodium + L-Glutamate  (c 2)
   Genes: PP4_14690 or PP4_20670

3558. Glycerol 3 phosphate transport in via proton symport
   => H+ + Glycerol 3-phosphate  (c 2)
   Genes: PP4_06170 or PP4_20800 or PP4_21020 or PP4_21770 or PP4_31370 or PP4_31410 or PP4_48050

3559. Glycine betaine transport via ABC system
   ATP + H2O => H+ + Glycine betaine + ADP + Phosphate  (c 2)
   Genes: PP4_22010 or PP4_31430

3560. Glycine betaine transport via proton symport, reversible
   => H+ + Glycine betaine  (c 2)
   Genes: PP4_32650

3561. Glycerol-3-phosphate : phosphate antiporter
   Phosphate => Glycerol 3-phosphate  (c 2)
   Genes: PP4_25540

3562. Hydrolysis of glycylycine for uptake
   Glycylglycine + H2O => 2 Glycine  (c 2)
   Genes: PP4_10180

3563. Hydrolysis of glycylphenylalanine
   Glycylphenylalanine + H2O => Glycine + L-Phenylalanine  (c 2)
   Genes: PP4_50890 or PP4_50900

3564. Glycine transport via ABC system
   ATP + H2O => H+ + Glycine + ADP + Phosphate  (c 2)
   Genes: PP4_42840

3565. Guanosine transport in via proton symport
   => H+ + Guanosine  (c 2)
   Genes: PP4_39100 or PP4_40860 or PP4_45020

3566. Glutathione transport
   ATP + H2O => H+ + ADP + Reduced glutathione + Phosphate  (c 2)

3567. GTP cyclohydrolase I
   GTP + H2O => H+ + Formate + 2-Amino-4-hydroxy-6-(erythro-1,2,3-trihydroxypropyl)dihydropteridine triphosphate  (c 2)
   Genes: PP4_05520 or PP4_05580 or PP4_19850

3568. GTP cyclohydrolase II (25drapp)
   GTP + 3 H2O => 2 H+ + Diphosphate + 2,5-Diamino-6-(ribosylamino)-4-(3H)-pyrimidinone 5'-phosphate + Formate  (c 2)
   Genes: PP4_52910

3569. Diaminohydroxyphosphoribosylaminopryrimidine deaminase (25drapp)
   H+ + 2,5-Diamino-6-(ribosylamino)-4-(3H)-pyrimidinone 5'-phosphate + H2O => 5-Amino-6-(5'-phosphoribosylamino)uracil + Ammonium  (c 2)
   Genes: PP4_46980

3570. 5-amino-6-(5-phosphoribosylamino)uracil reductase
   H+ + 5-Amino-6-(5'-phosphoribosylamino)uracil + NADPH => 5-Amino-6-(5'-phosphoribitylamino)uracil + NADP+  (c 2)
   Genes: (PP4_05460 and PP4_34910) or (PP4_34910 and PP4_51320) or (PP4_34910 and PP4_52900)

3571. Pyrimidine phosphatase
   5-Amino-6-(5'-phosphoribitylamino)uracil + H2O => 4-(1-D-Ribitylamino)-5-aminouracil + Phosphate  (c 2)
   Genes: PP4_48500

3572. GTP diphosphokinase
   GTP + ATP => H+ + Guanosine 3'-diphosphate 5'-triphosphate + AMP  (c 2)
   Genes: none (spontaneous)

3573. Guanosine 3'-diphosphate 5'-triphosphate 3'-diphosphatase
   Guanosine 3'-diphosphate 5'-triphosphate + H2O => Diphosphate + GTP  (c 2)
   Genes: PP4_54300

3574. Guanosine-5'-triphosphate,3'-diphosphate diphosphatase
   Guanosine 3'-diphosphate 5'-triphosphate + H2O => H+ + Guanosine 3',5'-bis(diphosphate) + Phosphate  (c 2)
   Genes: PP4_41120

3575. GTP amine hydrolysis (spontaneous)
   H+ + GTP + H2O => XTP + Ammonium  (c 2)
   Genes: PP4_01210 or PP4_01600 or PP4_06750 or PP4_13560 or PP4_22450 or PP4_42190

3576. Nucleoside triphosphate pyrophosphorylase (xtp)
   XTP + H2O => H+ + Diphosphate + Xanthosine 5'-phosphate  (c 2)
   Genes: PP4_08590 or PP4_41110

3577. RXN0-5074.c
   XTP + H2O => H+ + XDP-c0 + Phosphate  (c 2)
   Genes: PP4_50780

3578. Guanylate cyclase
   GTP => Diphosphate + 3',5'-Cyclic GMP  (c 2)
   Genes: PP4_14860

3579. 3',5'-cyclic-nucleotide phosphodiesterase
   3',5'-Cyclic GMP + H2O => H+ + GMP  (c 2)
   Genes: (PP4_03680 and PP4_03690 and PP4_15710) or (PP4_03680 and PP4_03690 and PP4_54290)

3580. HCO3 equilibration reaction
   CO2 + H2O => H+ + Carbonic acid  (c 2)
   Genes: PP4_08390

3581. Heme transport via ABC system
   ATP + H2O => H+ + Protoheme + ADP + Phosphate  (c 2)

3582. Hexanesulfonate transport via ABC system
   ATP + H2O => H+ + Hexanesulfonate + ADP + Phosphate  (c 2)
   Genes: PP4_07400

3583. L-histidine transport via ABC system
   ATP + H2O => H+ + L-Histidine + ADP + Phosphate  (c 2)
   Genes: PP4_27040

3584. Ydroxyphenylacetate transport in via proton symporter
   => H+ + 4-Hydroxyphenylacetate  (c 2)
   Genes: PP4_04260 or PP4_46770

3585. Inorganic diphosphatase
   Diphosphate + H2O => H+ + 2 Phosphate  (c 2)
   Genes: PP4_03160 and PP4_03190

3586. L-isoleucine transport via ABC system
   ATP + H2O => H+ + ADP + L-Isoleucine + Phosphate  (c 2)
   Genes: PP4_48890

3587. Inositol transport in via ABC transport
   ATP + H2O => H+ + Myo-Inositol + ADP + Phosphate  (c 2)
   Genes: PP4_21410

3588. Inositol transport in via proton symport
   => H+ + Myo-Inositol  (c 2)
   Genes: PP4_36550

3589. Inosine transport in via proton symport
   => H+ + Inosine  (c 2)
   Genes: PP4_06370

3590. Isethionate transport via ABC system
   ATP + H2O => H+ + Isethionic acid + ADP + Phosphate  (c 2)
   Genes: PP4_16960

3591. Potassium reversible transport  via proton symport; TRANS-RXN-3.ce
   => H+ + Potassium  (c 2)
   Genes: PP4_38170 or PP4_43290

3592. L-alanyl-gamma-L-glutamate peptidase
   L-alanine-L-glutamate + H2O => L-Alanine + L-Glutamate  (c 2)
   Genes: PP4_06170 or PP4_20800 or PP4_31370 or PP4_31410 or PP4_45650 or PP4_48050

3593. L-leucine transport via ABC system
   ATP + H2O => H+ + L-Leucine + ADP + Phosphate  (c 2)

3594. Levulinate CoA ligase
   4 Oxopentanoate + ATP + CoA => Diphosphate + AMP + 4 Oxopentanoyl CoA  (c 2)
   Genes: PP4_20220

3595. 4 Oxopentanoyl CoA 4 dehydrogenase (NADP)
   H+ + NADPH + 4 Oxopentanoyl CoA => NADP+ + 4 Hydroxypentanoyl CoA  (c 2)
   Genes: PP4_48660

3596. 4 Hydroxypentanoyl CoA kinase
   ATP + 4 Hydroxypentanoyl CoA => H+ + ADP + 4 Phosphooxypentanoyl CoA  (c 2)

3597. 4 (Phosphooxy pentanoyl CoA mutase
   4 Phosphooxypentanoyl CoA => Phosphate + 3 Pentenoyl CoA  (c 2)
   Genes: PP4_35670

3598. 4 (Phosphooxy pentanoyl CoA mutase
   3 Pentenoyl CoA => 2 Pentenoyl CoA  (c 2)
   Genes: PP4_35670

3599. 4 (Phosphooxy pentanoyl CoA mutase
   H2O + 2 Pentenoyl CoA => 3-Hydroxypentoyl-CoA  (c 2)
   Genes: PP4_22280

3600. 4 (Phosphooxy pentanoyl CoA mutase
   2 Pentenoyl CoA => 3 Pentenoyl CoA  (c 2)
   Genes: PP4_27150

3601. Lysophospholipase L2 (2-acylglycerophosphoethanolamine, n-C14:1)
   2-Acyl-sn-glycero-3-phosphoethanolamine (n-C14:1) + H2O => H+ + Sn-Glycero-3-phosphoethanolamine + Tetradecenoate (n-C14:1)  (c 2)
   Genes: PP4_05220 or PP4_32720 or PP4_49310

3602. Glycerophosphodiester phosphodiesterase (Glycerophosphoethanolamine)
   Sn-Glycero-3-phosphoethanolamine + H2O => H+ + Ethanolamine + Glycerol 3-phosphate  (c 2)
   Genes: PP4_36970

3603. L-lysine transport via ABC system
   ATP + H2O => H+ + L-Lysine + ADP + Phosphate  (c 2)
   Genes: PP4_21700 or PP4_33730

3604. L lactate reversible transport via proton symport
   => H+ + L-Lactate  (c 2)
   Genes: PP4_34230

3605. Acylglycerol lipase  extracellular hexadecanoate
   =>
   Genes: PP4_49240

3606. Acylglycerol lipase  extracellular octadecanoate
   =>
   Genes: PP4_49240

3607. Acylglycerol lipase  extracellular nC181d9
   =>
   Genes: PP4_49240

3608. Acylglycerol lipase  extracellular nC181d9d12
   =>
   Genes: PP4_17010

3609. MALTHPabc
   ATP + H2O => H+ + Maltoheptaose + ADP + Phosphate  (c 2)
   Genes: PP4_35280

3610. Maltohexaose transport via ABC system
   ATP + H2O => H+ + Maltohexaose + ADP + Phosphate  (c 2)
   Genes: PP4_17000

3611. Maltotriose transport via ABC system
   ATP + H2O => H+ + Maltotriose + ADP + Phosphate  (c 2)
   Genes: PP4_35280 or (PP4_35260 and PP4_35280)

3612. Maltose transport via ABC system
   ATP + H2O => H+ + Maltose + ADP + Phosphate  (c 2)
   Genes: PP4_33110

3613. Malate transport via proton symport (2 H)
   => 2 H+ + L-Malate  (c 2)
   Genes: PP4_07890

3614. 5-Methylcytosine aminohydrolase
   H+ + 5-Methylcytosine + H2O => Thymine + Ammonium  (c 2)
   Genes: PP4_29820 or PP4_46090

3615. D-methionine transport via ABC system
   ATP + H2O => H+ + D-Methionine + ADP + Phosphate  (c 2)
   Genes: PP4_08180

3616. L-methionine transport via ABC system
   ATP + H2O => H+ + ADP + L-Methionine + Phosphate  (c 2)
   Genes: PP4_16930

3617. Manganese transport via ABC system
   ATP + H2O => H+ + Manganese + ADP + Phosphate  (c 2)
   Genes: PP4_18520

3618. Molybdate transport via ABC system
   ATP + H2O => H+ + ADP + Molybdate + Phosphate  (c 2)
   Genes: PP4_36080 or PP4_46780

3619. adenylyl-molybdopterin:molybdate molybdate transferase (AMP-forming)_c
   H+ + Adenylated molybdopterin + Molybdate => Molybdoenzyme molybdenum cofactor + AMP + H2O  (c 2)
   Genes: PP4_07240

3620. Methanesulfonate transport via ABC system
   ATP + H2O => H+ + Methanesulfonate + ADP + Phosphate  (c 2)
   Genes: PP4_25860

3621. NAD diphosphatase
   NAD+ + H2O => 2 H+ + NMN + AMP  (c 2)
   Genes: PP4_21840 or PP4_41230

3622. Nicotinamide-nucleotide adenylyltransferase
   H+ + ATP + NMN => Diphosphate + NAD+  (c 2)
   Genes: PP4_41400

3623. Nicotinamide-nucleotide amidase
   NMN + H2O => Nicotinate D-ribonucleotide + Ammonium  (c 2)
   Genes: PP4_18550 or PP4_26890

3624. Nicotinamide ribonucleotide phosphohydrolase
   NMN + H2O => N-Ribosylnicotinamide-c0 + Phosphate  (c 2)

3625. N-ribosylnicotinamide ribohydrolase
   N-Ribosylnicotinamide-c0 + H2O => H+ + D-Ribose + Nicotinamide  (c 2)
   Genes: PP4_35990

3626. Nicotinamidase
   Nicotinamide + H2O => Nicotinate + Ammonium  (c 2)
   Genes: PP4_02310 or PP4_18980 or PP4_20470 or PP4_20680 or PP4_21020 or PP4_21770 or PP4_25230 or PP4_31370 or PP4_32550 or PP4_42310 or PP4_51260

3627. N-Ribosylnicotinamide:orthophosphate ribosyltransferase
   N-Ribosylnicotinamide-c0 + Phosphate => H+ + Alpha-D-Ribose 1-phosphate + Nicotinamide  (c 2)
   Genes: PP4_46330

3628. N-ribosylnicotinamide ribohydrolase
   N-Ribosylnicotinamide-c0 + H2O => H+ + Nicotinamide + beta-D-Ribofuranose-c0  (c 2)
   Genes: PP4_08180 or PP4_12060 or PP4_19500 or PP4_38330

3629. ATP:N-ribosylnicotinamide 5'-phosphotransferase_c
   N-Ribosylnicotinamide-c0 + ATP => H+ + NMN + ADP  (c 2)
   Genes: PP4_03320

3630. NADH dehydrogenase (ubiquinone-8 )
   H+ + NADH + Ubiquinone-8 => Ubiquinol-8 + NAD+  (c 2)
   Genes: none (spontaneous)

3631. NADH hydratase
   NADH + H2O => (R)-NADHX  (c 2)
   Genes: PP4_18630 and PP4_18640

3632. NADHX epimerase
   (R)-NADHX => Adenosine 5'-(3-{5-[(2S)-5-carbamoyl-2-hydroxy-3,4-dihydropyridin-1-yl]-5-deoxy-?-D-ribofuranosyl} dihydrogen diphosphate)  (c 2)
   Genes: PP4_49650

3633. NADHX dehydratase
   ADP + Adenosine 5'-(3-{5-[(2S)-5-carbamoyl-2-hydroxy-3,4-dihydropyridin-1-yl]-5-deoxy-?-D-ribofuranosyl} dihydrogen diphosphate) => H+ + NADH + AMP + Phosphate  (c 2)
   Genes: PP4_49650

3634. NADHX epimerase
   Adenosine 5'-(3-{5-[(2S)-5-carbamoyl-2-hydroxy-3,4-dihydropyridin-1-yl]-5-deoxy-?-D-ribofuranosyl} dihydrogen diphosphate) => (R)-NADHX  (c 2)
   Genes: PP4_38230

3635. NADH peroxidase
   H+ + NADH + Hydrogen peroxide => NAD+ + 2 H2O  (c 2)
   Genes: PP4_49650

3636. NAD kinase
   ATP + NAD+ => H+ + ADP + NADP+  (c 2)

3637. NAD nucleosidase
   NAD+ + H2O => H+ + ADPribose C15H21N5O14P2 + Nicotinamide  (c 2)
   Genes: none (spontaneous)

3638. ADPribose diphosphatase
   ADPribose C15H21N5O14P2 + H2O => 2 H+ + Alpha-D-Ribose 5-phosphate + AMP  (c 2)
   Genes: PP4_15060

3639. NADPH hydratase
   NADPH + H2O => (R)-NADPHX  (c 2)
   Genes: PP4_00640 or PP4_06930 or PP4_21030 or PP4_22200

3640. NADPHX epimerase
   (R)-NADPHX => (S)-NADPHX  (c 2)
   Genes: PP4_49380

3641. NADPHX dehydratase
   ADP + (S)-NADPHX => H+ + AMP + NADPH + Phosphate  (c 2)
   Genes: PP4_49650

3642. NADPHX epimerase
   (S)-NADPHX => (R)-NADPHX  (c 2)
   Genes: PP4_42050 or PP4_44260

3643. NADPH Quinone Reductase (Ubiquinone-8)
   H+ + Ubiquinone-8 + NADPH => Ubiquinol-8 + NADP+  (c 2)
   Genes: PP4_06930 or PP4_41230

3644. NAD transhydrogenase
   NADPH + NAD+ => NADH + NADP+  (c 2)
   Genes: PP4_49370

3645. NAabc
   ATP + H2O => H+ + Sodium + ADP + Phosphate  (c 2)
   Genes: PP4_27450

3646. Nalpha-(beta-alanyl)-L-histidine hydrolase IR
   L-Carnosine + H2O => L-Histidine + Beta-Alanine  (c 2)
   Genes: PP4_51230

3647. Nucleoside diphosphatase  GDP
   GDP + H2O => H+ + GMP + Phosphate  (c 2)
   Genes: PP4_51230

3648. Nucleoside diphosphatase  UDP
   UDP + H2O => H+ + UMP + Phosphate  (c 2)
   Genes: PP4_53500

3649. Nucleoside-diphosphate kinase (ATP:GDP)
   GDP + ATP => GTP + ADP  (c 2)
   Genes: PP4_42050 or PP4_44260

3650. Nucleoside-diphosphate kinase (ATP:UDP)
   UDP + ATP => UTP + ADP  (c 2)
   Genes: PP4_42050 or PP4_44260

3651. NO3abc
   ATP + H2O => H+ + ADP + Nitrate + Phosphate  (c 2)
   Genes: PP4_11080 or PP4_44700

3652. Nitric oxide dioxygenase
   NADH + 2 Nitric oxide + 2 O2 => H+ + 2 Nitrate + NAD+  (c 2)
   Genes: PP4_11080 or PP4_44700

3653. Nitric oxide dioxygenase
   2 Nitric oxide + 2 O2 + NADPH => H+ + NADP+ + 2 Nitrate  (c 2)
   Genes: PP4_41480

3654. 5'-nucleotidase (CMP)
   CMP + H2O => Cytidine + Phosphate  (c 2)
   Genes: PP4_41480

3655. Cytidine hydrolase
   Cytidine + H2O => D-Ribose + Cytosine  (c 2)
   Genes: PP4_40000

3656. 5'-nucleotidase (AMP)
   AMP + H2O => Adenosine + Phosphate  (c 2)
   Genes: PP4_02800 or PP4_41480

3657. Nucleoside-triphosphatase (ATP)
   ATP + H2O => H+ + ADP + Phosphate  (c 2)
   Genes: PP4_49700

3658. Nucleoside-triphosphatase (GTP)
   GTP + H2O => H+ + GDP + Phosphate  (c 2)
   Genes: PP4_49700 or PP4_53550

3659. Nucleoside triphosphate pyrophosphorylase (gtp)
   GTP + H2O => H+ + Diphosphate + GMP  (c 2)
   Genes: PP4_41110 or PP4_47220

3660. Nucleoside triphosphate pyrophosphorylase (atp)
   ATP + H2O => H+ + Diphosphate + AMP  (c 2)
   Genes: PP4_38790 or PP4_41110 or PP4_43720 or PP4_47220

3661. Nucleoside triphosphate tripolyhydrolase
   GTP + H2O => Guanosine + Inorganic triphosphate  (c 2)

3662. Ornithine transport via ABC system
   ATP + H2O => H+ + ADP + Ornithine + Phosphate  (c 2)
   Genes: PP4_53530

3663. Phenylethanol extrusiont via ABC system
   Phenylethyl alcohol + ATP + H2O => H+ + ADP + Phosphate  (c 2)

3664. PHEabc
   ATP + H2O => H+ + ADP + L-Phenylalanine + Phosphate  (c 2)
   Genes: PP4_53510

3665. Polyphosphate kinase
   ATP + Phosphate => Diphosphate + ADP  (c 2)
   Genes: PP4_40180 or PP4_52920

3666. Polyphosphate kinase
   Diphosphate + ATP => Inorganic triphosphate + ADP  (c 2)
   Genes: PP4_52920

3667. L-proline transport via ABC system
   ATP + H2O => H+ + L-Proline + ADP + Phosphate  (c 2)
   Genes: PP4_00490

3668. L proline reversible transport via proton symport
   => H+ + L-Proline  (c 2)

3669. Putrescine transport via ABC system
   ATP + H2O => H+ + Putrescine + ADP + Phosphate  (c 2)
   Genes: PP4_52230

3670. D-ribose transport via ABC system
   ATP + H2O => H+ + D-Ribose + ADP + Phosphate  (c 2)
   Genes: PP4_21530

3671. Selenate adenylyltransferase; ATP:selenate adenylyltransferase
   H+ + Selenate + ATP => Diphosphate + Adenylylselenate  (c 2)
   Genes: PP4_31520

3672. Adenylyl-selenate kinase
   Adenylylselenate + ATP => H+ + 3'-Phosphoadenylylselenate + ADP  (c 2)
   Genes: (PP4_05460 and PP4_34910) or (PP4_34910 and PP4_51320) or (PP4_34910 and PP4_52900)

3673. L-serine transport via ABC system
   ATP + H2O => H+ + ADP + L-Serine + Phosphate  (c 2)
   Genes: PP4_41510

3674. SKMt2
   => H+ + Shikimate  (c 2)
   Genes: PP4_16420

3675. Sulfate transport in via proton symport
   => H+ + Sulfate  (c 2)
   Genes: PP4_04030 or PP4_13390

3676. Spermidine transport via ABC system
   ATP + H2O => H+ + Spermidine + ADP + Phosphate  (c 2)
   Genes: PP4_05960

3677. Succinate dehyrdogenase
   FADH2 + Ubiquinone-8 => FAD + Ubiquinol-8  (c 2)
   Genes: PP4_02170 or (PP4_15650 and PP4_15660 and PP4_15670 and PP4_15680)

3678. Sulfoacetate transport via ABC system
   ATP + H2O => H+ + Sulfoacetate + ADP + Phosphate  (c 2)
   Genes: PP4_34430 and PP4_44140

3679. Sulfate transport via ABC system
   ATP + H2O => H+ + ADP + Sulfate + Phosphate  (c 2)
   Genes: PP4_26580

3680. Triacylglycerol lipase  extracellular hexadecanoate
   =>
   Genes: PP4_49240

3681. Triacylglycerol lipase  extracellular octadecanoate
   =>
   Genes: PP4_49240

3682. Triacylglycerol lipase  extracellular nC181d9
   =>
   Genes: PP4_49240

3683. Triacylglycerol lipase  extracellular nC181d9d12
   =>

3684. L(+)-tartrate dehydratase
   L-tartrate => Oxaloacetate + H2O  (c 2)
   Genes: PP4_01660 or PP4_02270 or PP4_02490 or PP4_35640

3685. Taurine transport via ABC system
   ATP + H2O => H+ + Taurine + ADP + Phosphate  (c 2)
   Genes: PP4_51650

3686. L-threonine transport via ABC system
   ATP + H2O => H+ + L-Threonine + ADP + Phosphate  (c 2)
   Genes: (PP4_19750 and PP4_51110 and PP4_51690 and PP4_51700) or (PP4_44330 and PP4_51110 and PP4_51690 and PP4_51700)

3687. TNT nitroreductase 4 Hydroxylamino 2 6 dinitrotoluene
   H+ + 2 4 6 Trinitrotoluene + 2 NADPH => 2 NADP+ + H2O + 4 Hydroxylamino 2 6 dinitrotoluene  (c 2)
   Genes: PP4_26990 or PP4_33700

3688. 2 4 6 dinitrotoluene meisenheimer dihydrideTNT derived hydroxylamines condensation
   4 Hydroxylamino 2 6 dinitrotoluene + 2 4 6 trinitrotoluene Meisenheimer dihydride complex => Nitrite + N N bis 3 5 dinitrotolyl amine + H2O  (c 2)
   Genes: none (spontaneous)

3689. TNT nitroreductase 4 Hydroxylamino 2 6 dinitrotoluene
   H+ + 2 NADH + 2 4 6 Trinitrotoluene => 2 NAD+ + H2O + 4 Hydroxylamino 2 6 dinitrotoluene  (c 2)
   Genes: PP4_08930 or PP4_11920 or PP4_25490 or PP4_26990 or PP4_42320

3690. TNT nitroreductase 2 Hydroxylamino 4 6 dinitrotoluene
   H+ + 2 4 6 Trinitrotoluene + 2 NADPH => 2 NADP+ + H2O + 2 Hydroxylamino 4 6 dinitrotoluene  (c 2)
   Genes: PP4_26990

3691. 2 4 6 dinitrotoluene meisenheimer dihydrideTNT derived hydroxylamines condensation
   2 Hydroxylamino 4 6 dinitrotoluene + 2 4 6 trinitrotoluene Meisenheimer dihydride complex => Nitrite + N 2 methyl 3 5 dinitrophenyl 4 methyl 3 5 dinitroaniline + H2O  (c 2)
   Genes: PP4_08930 or PP4_11920 or PP4_25490 or PP4_26720 or PP4_26990 or PP4_42320

3692. TNT nitroreductase 2 Hydroxylamino 4 6 dinitrotoluene
   H+ + 2 NADH + 2 4 6 Trinitrotoluene => 2 NAD+ + H2O + 2 Hydroxylamino 4 6 dinitrotoluene  (c 2)
   Genes: PP4_08930

3693. TNT nitroreductase Meisenheimer monohydride complex forming
   H+ + 2 2 4 6 Trinitrotoluene + NADPH => NADP+ + 2 2 4 6 Trinitrotoluene Meisenheimer monohydride complex  (c 2)
   Genes: PP4_08930

3694. TNT nitroreductase Meisenheimer dihydride complex forming
   H+ + NADPH + 2 2 4 6 Trinitrotoluene Meisenheimer monohydride complex => NADP+ + 2 2 4 6 trinitrotoluene Meisenheimer dihydride complex  (c 2)
   Genes: PP4_46960

3695. Trehalose  transport via ABC system
   ATP + H2O => H+ + Trehalose + ADP + Phosphate  (c 2)
   Genes: PP4_00740 and PP4_00750

3696. TRPabc
   ATP + H2O => H+ + ADP + L-Tryptophan + Phosphate  (c 2)
   Genes: PP4_50490

3697. TYRabc
   ATP + H2O => H+ + ADP + L-Tyrosine + Phosphate  (c 2)
   Genes: PP4_08420

3698. Uracil transport in via proton symport
   => H+ + Uracil  (c 2)
   Genes: PP4_51000

3699. L-valine transport via ABC system
   ATP + H2O => H+ + L-Valine + ADP + Phosphate  (c 2)
   Genes: PP4_36000 or PP4_37130

3700. VanillinNAD oxidoreductase
   Vanillin + NAD+ + H2O => 2 H+ + NADH + Vanillate  (c 2)
   Genes: PP4_20840 and PP4_20850

3701. Vanillateoxygen oxidoreductase  demethylating
   H+ + NADH + O2 + Vanillate => 3,4-Dihydroxybenzoate + Formaldehyde + NAD+ + H2O  (c 2)
   Genes: PP4_46700 or PP4_53400

3702. vanillate:oxygen oxidoreductase (demethylating)
   H+ + NADH + O2 + Vanillate => Protocatechuate-c0 + Formaldehyde + NAD+ + H2O  (c 2)
   Genes: PP4_02310 or PP4_06170 or PP4_12200 or PP4_18840 or PP4_18980 or PP4_20470 or PP4_20680 or PP4_21020 or PP4_21770 or PP4_23950 or PP4_27230 or PP4_31370 or PP4_31410 or PP4_31580 or PP4_32550 or PP4_42310 or PP4_45650 or PP4_48050 or PP4_51260 or PP4_51840 or PP4_53430